Pathway: Biosynthesis of secondary metabolites - Sphingobium cloacae (part 2 of 3)
KEGG pathway sclo01110
Organism: Sphingobium cloacae (Prokaryotes > Bacteria > Alphaproteobacteria > Sphingobium)
Derived from the reference map by orthology, which does not show that the pathway is active here.
Only part of this genome's gene assignments is listed here.

[Siroheme biosynthesis, glutamyl-tRNA => siroheme (module M00846, partly present)]
Step 2: (S)-4-Amino-5-oxopentanoate <=> 5-Aminolevulinate. Reaction R02272.
Step 3: 5-Aminolevulinate <=> Porphobilinogen. Reaction R00036 (SCLO_1013370), as in step 4 of module M00121.
Step 4: Porphobilinogen <=> Hydroxymethylbilane. Reaction R00084 (SCLO_1021060), as in step 5 of module M00121.
Step 5: Hydroxymethylbilane <=> Uroporphyrinogen III. Reaction R03165 (SCLO_1002220, SCLO_1021050), as in step 6 of module M00121.
Step 6: Uroporphyrinogen III <=> Precorrin 2. 2 S-Adenosyl-L-methionine + Uroporphyrinogen III <=> 2 S-Adenosyl-L-homocysteine + Precorrin 2 (R03194, EC 2.1.1.107). Catalysed by uroporphyrin-III C-methyltransferase / precorrin-2 dehydrogenase / sirohydrochlorin ferrochelatase: SCLO_1018170; uroporphyrin-III C-methyltransferase: SCLO_1009960.
Step 7: Precorrin 2 <=> Sirohydrochlorin. Precorrin 2 + NAD+ <=> Sirohydrochlorin + NADH + H+ (R03947, EC 1.3.1.76). Catalysed by uroporphyrin-III C-methyltransferase / precorrin-2 dehydrogenase / sirohydrochlorin ferrochelatase: SCLO_1018170.
Step 8: Sirohydrochlorin <=> Siroheme. Siroheme + 2 H+ <=> Fe2+ + Sirohydrochlorin (R02864, EC 4.99.1.4). Catalysed by uroporphyrin-III C-methyltransferase / precorrin-2 dehydrogenase / sirohydrochlorin ferrochelatase: SCLO_1018170.

[Ornithine-ammonia cycle (module M00978, partly present)]
Step 1: Ammonia <=> L-Glutamine. ATP + L-Glutamate + Ammonia <=> ADP + Orthophosphate + L-Glutamine (R00253, EC 6.3.1.2). Catalysed by glutamine synthetase: SCLO_1005150.
Step 2: L-Glutamine <=> Carbamoyl phosphate. 2 ATP + L-Glutamine + HCO3- + H2O <=> 2 ADP + Orthophosphate + L-Glutamate + Carbamoyl phosphate (R00575, EC 6.3.5.5). Catalysed by carbamoyl-phosphate synthase large subunit: SCLO_1011200; carbamoyl-phosphate synthase small subunit: SCLO_1011220.
Step 3: Carbamoyl phosphate <=> L-Citrulline. Carbamoyl phosphate + L-Ornithine <=> Orthophosphate + L-Citrulline (R01398, EC 2.1.3.3). Catalysed by ornithine carbamoyltransferase: SCLO_1016020.
Step 4: L-Citrulline <=> N-(L-Arginino)succinate. ATP + L-Citrulline + L-Aspartate <=> AMP + Diphosphate + N-(L-Arginino)succinate (R01954, EC 6.3.4.5). Catalysed by argininosuccinate synthase: SCLO_1016450.
Step 5: N-(L-Arginino)succinate <=> L-Arginine. N-(L-Arginino)succinate <=> Fumarate + L-Arginine (R01086, EC 4.3.2.1). Catalysed by argininosuccinate lyase: SCLO_1018190.
Step 6: L-Arginine <=> CO2 + Ammonia. Reaction R13308.

[Pantothenate biosynthesis, valine/L-aspartate => pantothenate (module M00119, partly present)]
Step 1: L-Valine <=> 3-Methyl-2-oxobutanoic acid. Reaction R01214 (SCLO_1019640), as in step 5 of module M00019.
Step 2: 3-Methyl-2-oxobutanoic acid <=> 2-Dehydropantoate. 5,10-Methylenetetrahydrofolate + 3-Methyl-2-oxobutanoic acid + H2O <=> Tetrahydrofolate + 2-Dehydropantoate (R01226, EC 2.1.2.11). Catalysed by 3-methyl-2-oxobutanoate hydroxymethyltransferase: SCLO_1017730.
Step 3: 2-Dehydropantoate <=> (R)-Pantoate. Reaction R02472.
Step 4: New starting compound: L-Aspartate <=> beta-Alanine. Reaction R00489.
Step 5: (R)-Pantoate + beta-Alanine <=> Pantothenate. ATP + (R)-Pantoate + beta-Alanine <=> AMP + Diphosphate + Pantothenate (R02473, EC 6.3.2.1). Catalysed by pantoate--beta-alanine ligase: SCLO_1022100.

[C10-C20 isoprenoid biosynthesis, bacteria (module M00364, partly present)]
Step 1: Dimethylallyl diphosphate + Isopentenyl diphosphate <=> Geranyl diphosphate. Dimethylallyl diphosphate + Isopentenyl diphosphate <=> Diphosphate + Geranyl diphosphate (R01658, EC 2.5.1.1). Catalysed by farnesyl diphosphate synthase: SCLO_1011980.
Step 2: Geranyl diphosphate + Isopentenyl diphosphate <=> trans,trans-Farnesyl diphosphate. Geranyl diphosphate + Isopentenyl diphosphate <=> Diphosphate + trans,trans-Farnesyl diphosphate (R02003, EC 2.5.1.10). Catalysed by farnesyl diphosphate synthase: SCLO_1011980.
Step 3: trans,trans-Farnesyl diphosphate + Isopentenyl diphosphate <=> Geranylgeranyl diphosphate. Reaction R02061.

[Further reactions]
  3-Oxo-OPC8-CoA <=> OPC6-CoA. OPC6-CoA + Acetyl-CoA <=> CoA + 3-Oxo-OPC8-CoA (R07891, EC 2.3.1.16). Catalysed by acetyl-CoA acyltransferase: SCLO_1006420.
  3-Oxo-OPC6-CoA <=> OPC4-CoA. OPC4-CoA + Acetyl-CoA <=> CoA + 3-Oxo-OPC6-CoA (R07895, EC 2.3.1.16). Catalysed by acetyl-CoA acyltransferase: SCLO_1006420.
  3-Oxo-OPC4-CoA <=> (+)-7-Isojasmonic acid CoA. (+)-7-Isojasmonic acid CoA + Acetyl-CoA <=> CoA + 3-Oxo-OPC4-CoA (R07899, EC 2.3.1.16). Catalysed by acetyl-CoA acyltransferase: SCLO_1006420.
  15-cis-Phytoene <=> all-trans-Phytofluene. 15-cis-Phytoene + Acceptor <=> all-trans-Phytofluene + Reduced acceptor (R09692, EC 1.3.99.28, 1.3.99.29, 1.3.99.31). Catalysed by phytoene desaturase: SCLO_1020180.
  all-trans-Phytofluene <=> all-trans-zeta-Carotene. all-trans-Phytofluene + Acceptor <=> all-trans-zeta-Carotene + Reduced acceptor (R04787, EC 1.3.99.28, 1.3.99.29, 1.3.99.31). Catalysed by phytoene desaturase: SCLO_1020180.
  all-trans-zeta-Carotene <=> all-trans-Neurosporene. all-trans-zeta-Carotene + Reduced acceptor + Oxygen <=> all-trans-Neurosporene + 2 H2O + Acceptor (R04798, EC 1.3.99.26, 1.3.99.28, 1.3.99.31). Catalysed by phytoene desaturase: SCLO_1020180.
  all-trans-Neurosporene <=> Lycopene. all-trans-Neurosporene + Reduced acceptor + Oxygen <=> Lycopene + Acceptor + 2 H2O (R04800, EC 1.3.99.26, 1.3.99.31). Catalysed by phytoene desaturase: SCLO_1020180.
  Acetyl-CoA <=> Acetoacetyl-CoA. 2 Acetyl-CoA <=> CoA + Acetoacetyl-CoA (R00238, EC 2.3.1.16, 2.3.1.9). Catalysed by acetyl-CoA C-acetyltransferase: SCLO_1000710, SCLO_1001480, SCLO_1004050, SCLO_1006420, SCLO_1006510, SCLO_1009140, SCLO_1012590, SCLO_1028370.
  trans-Anhydromevalonate 5-phosphate <=> Isopentenyl phosphate. trans-Anhydromevalonate 5-phosphate <=> Isopentenyl phosphate + CO2 (R12895, EC 4.1.1.126). Catalysed by flavin prenyltransferase: SCLO_1031400.
  2-Phosphoglycolate <=> Glycolate. 2-Phosphoglycolate + H2O <=> Glycolate + Orthophosphate (R01334, EC 3.1.3.18). Catalysed by phosphoglycolate phosphatase: SCLO_1014450, SCLO_1020220.
  Hydrogen peroxide <=> Oxygen. 2 Hydrogen peroxide <=> Oxygen + 2 H2O (R00009, EC 1.11.1.6). Catalysed by catalase: SCLO_1002900, SCLO_1026110.
  Glycine <=> L-Serine. 5,10-Methylenetetrahydrofolate + Glycine + H2O <=> Tetrahydrofolate + L-Serine (R00945, EC 2.1.2.1). Catalysed by glycine hydroxymethyltransferase: SCLO_1005980.
  Hydroxypyruvate <=> D-Glycerate. D-Glycerate + NAD+ <=> Hydroxypyruvate + NADH + H+ (R01388, EC 1.1.1.26). Catalysed by glyoxylate reductase: SCLO_1008280.
  D-Glycerate <=> 3-Phospho-D-glycerate. ATP + D-Glycerate <=> ADP + 3-Phospho-D-glycerate (R01514, EC 2.7.1.31). Catalysed by D-glycerate 3-kinase: SCLO_1010710.
  Glycine <=> Ammonia. Glycine + Tetrahydrofolate + NAD+ <=> 5,10-Methylenetetrahydrofolate + Ammonia + CO2 + NADH + H+ (R01221, EC 1.4.1.27). Catalysed by glycine cleavage system P protein (glycine dehydrogenase) subunit 1: SCLO_1029460; glycine cleavage system P protein (glycine dehydrogenase) subunit 2: SCLO_1029470; dihydrolipoyl dehydrogenase: SCLO_1007850, SCLO_1014460; glycine cleavage system T protein (aminomethyltransferase): SCLO_1029440.
  Demethylmenaquinol <=> Menaquinol. Demethylmenaquinol + S-Adenosyl-L-methionine <=> Menaquinol + S-Adenosyl-L-homocysteine (R09736, EC 2.1.1.163). Catalysed by demethylmenaquinone methyltransferase / 2-methoxy-6-polyprenyl-1,4-benzoquinol methylase: SCLO_1032920.
  D-Fructose 6-phosphate <=> D-Mannose 6-phosphate. D-Mannose 6-phosphate <=> D-Fructose 6-phosphate (R00772, EC 5.3.1.8). Catalysed by mannose-6-phosphate isomerase: SCLO_1028080, SCLO_2002020; mannose-1-phosphate guanylyltransferase / mannose-6-phosphate isomerase: SCLO_2002240.
  D-Mannose 6-phosphate <=> D-Mannose 1-phosphate (R01818, EC 5.4.2.8). Catalysed by phosphomannomutase: SCLO_1022130.
  D-Mannose 1-phosphate <=> GDP-mannose. GTP + D-Mannose 1-phosphate <=> Diphosphate + GDP-mannose (R00885, EC 2.7.7.13). Catalysed by mannose-1-phosphate guanylyltransferase / mannose-6-phosphate isomerase: SCLO_2002240.
  Glycine <=> 5-Aminolevulinate. Succinyl-CoA + Glycine <=> 5-Aminolevulinate + CoA + CO2 (R00830, EC 2.3.1.37). Catalysed by 5-aminolevulinate synthase: SCLO_1009350.
  Indoleglycerol phosphate <=> Indole. Indoleglycerol phosphate <=> Indole + D-Glyceraldehyde 3-phosphate (R02340, EC 4.2.1.20). Catalysed by tryptophan synthase alpha chain: SCLO_1007460; tryptophan synthase beta chain: SCLO_1007450.
  L-Methionine <=> S-Adenosyl-L-methionine. Orthophosphate + Diphosphate + S-Adenosyl-L-methionine <=> ATP + L-Methionine + H2O (R00177, EC 2.5.1.6). Catalysed by S-adenosylmethionine synthetase: SCLO_1031730.
  Prephenate <=> Phenylpyruvate. Prephenate <=> Phenylpyruvate + H2O + CO2 (R01373, EC 4.2.1.51). Catalysed by prephenate dehydratase: SCLO_1018240.
  Phenylpyruvate <=> L-Phenylalanine. L-Phenylalanine + 2-Oxoglutarate <=> Phenylpyruvate + L-Glutamate (R00694, EC 2.6.1.1, 2.6.1.9). Catalysed by aspartate aminotransferase: SCLO_1000460, SCLO_1032840; histidinol-phosphate aminotransferase: SCLO_1021370.
  L-Arogenate <=> L-Tyrosine. L-Arogenate + NAD+ <=> L-Tyrosine + CO2 + NADH + H+ (R00732, EC 1.3.1.43). Catalysed by cyclohexadieny/prephenate dehydrogenase: SCLO_1021380.
  L-Arogenate <=> L-Phenylalanine. L-Arogenate <=> L-Phenylalanine + H2O + CO2 (R00691, EC 4.2.1.51). Catalysed by prephenate dehydratase: SCLO_1018240.
  L-Glutamate + L-Cysteine => gamma-L-Glutamyl-L-cysteine. ATP + L-Glutamate + L-Cysteine <=> ADP + Orthophosphate + gamma-L-Glutamyl-L-cysteine (R00894, EC 6.3.2.2). Catalysed by glutamate---cysteine ligase: SCLO_1026640.
  L-Histidine => Hercynine. L-Histidine + 3 S-Adenosyl-L-methionine + H+ <=> Hercynine + 3 S-Adenosyl-L-homocysteine (R01169, EC 2.1.1.44). Catalysed by L-histidine Nalpha-methyltransferase: SCLO_1022600.
  trans,trans-Farnesyl diphosphate <=> di-trans,poly-cis-Undecaprenyl diphosphate. trans,trans-Farnesyl diphosphate + 8 Isopentenyl diphosphate <=> di-trans,poly-cis-Undecaprenyl diphosphate + 8 Diphosphate (R06447, EC 2.5.1.31). Catalysed by undecaprenyl diphosphate synthase: SCLO_1027870.
  trans,trans-Farnesyl diphosphate <=> all-trans-Octaprenyl diphosphate. trans,trans-Farnesyl diphosphate + 5 Isopentenyl diphosphate <=> all-trans-Octaprenyl diphosphate + 5 Diphosphate (R09248, EC 2.5.1.90). Catalysed by octaprenyl-diphosphate synthase: SCLO_1029600.
  Acyl-carrier protein + Malonyl-CoA <=> Malonyl-[acyl-carrier protein]. Malonyl-CoA + Acyl-carrier protein <=> CoA + Malonyl-[acyl-carrier protein] (R01626, EC 2.3.1.39). Catalysed by [acyl-carrier-protein] S-malonyltransferase: SCLO_1012360.
  Acetyl-CoA <=> Malonyl-CoA. ATP + Acetyl-CoA + HCO3- <=> ADP + Orthophosphate + Malonyl-CoA (R00742, EC 6.4.1.2). Catalysed by acetyl-CoA carboxylase, biotin carboxylase subunit: SCLO_1027960; acetyl-CoA carboxylase carboxyl transferase subunit alpha: SCLO_1031070; acetyl-CoA carboxylase carboxyl transferase subunit beta: SCLO_1007470; acetyl-CoA carboxylase biotin carboxyl carrier protein: SCLO_1027970.
  Acetaldehyde <=> Acetate. Acetaldehyde + NAD+ + H2O <=> Acetate + NADH + H+ (R00710, EC 1.2.1.3). Catalysed by aldehyde dehydrogenase (NAD+): SCLO_1005420, SCLO_1006760, SCLO_1015380, hqdC (SCLO_6000310).
  Acetate <=> Acetyl-CoA. ATP + Acetate + CoA <=> AMP + Diphosphate + Acetyl-CoA (R00235, EC 6.2.1.1). Catalysed by acetyl-CoA synthetase: SCLO_1019620.
  Propanoyl-CoA + Acetyl-CoA <=> 2-Methylacetoacetyl-CoA. Propanoyl-CoA + Acetyl-CoA <=> CoA + 2-Methylacetoacetyl-CoA (R00927, EC 2.3.1.16). Catalysed by acetyl-CoA acyltransferase: SCLO_1006420.
  cis-beta-D-Glucosyl-2-hydroxycinnamate <=> cis-2-Hydroxycinnamate. cis-beta-D-Glucosyl-2-hydroxycinnamate + H2O <=> cis-2-Hydroxycinnamate + D-Glucose (R04998, EC 3.2.1.21). Catalysed by beta-glucosidase: SCLO_1032770.
  Acetaldehyde <=> Acetate. Acetaldehyde + NADP+ + H2O <=> Acetate + NADPH + H+ (R00711, EC 1.2.1.-). Catalysed by aldehyde dehydrogenase: SCLO_2000510.
  Malonyl-CoA <=> Dodecanoyl-[acyl-carrier protein]. Malonyl-CoA + Acetyl-CoA <=> Dodecanoyl-[acyl-carrier protein] (R11671). Catalysed by 3-oxoacyl-[acyl-carrier protein] reductase: SCLO_1006340, SCLO_1012340; enoyl-[acyl-carrier protein] reductase I: SCLO_1001430, SCLO_1002110, SCLO_1029940, SCLO_2001280; [acyl-carrier-protein] S-malonyltransferase: SCLO_1012360.
  4-Hydroxybenzoyl-CoA <=> 4-Hydroxybenzoate. 4-Hydroxybenzoyl-CoA + H2O <=> 4-Hydroxybenzoate + CoA (R01301, EC 3.1.2.23). Catalysed by 4-hydroxybenzoyl-CoA thioesterase: SCLO_1003250.
  L-Aspartate <=> Oxaloacetate. L-Aspartate + 2-Oxoglutarate <=> Oxaloacetate + L-Glutamate (R00355, EC 2.6.1.1). Catalysed by aspartate aminotransferase: SCLO_1000460, SCLO_1032840.
  Oxaloacetate <=> Phosphoenolpyruvate. ATP + Oxaloacetate <=> ADP + Phosphoenolpyruvate + CO2 (R00341, EC 4.1.1.49). Catalysed by phosphoenolpyruvate carboxykinase (ATP): SCLO_1004080, SCLO_1028450.
  Pyruvate <=> Phosphoenolpyruvate. ATP + Pyruvate + H2O <=> AMP + Phosphoenolpyruvate + Orthophosphate (R00199, EC 2.7.9.2). Catalysed by pyruvate, water dikinase: SCLO_1003770.
  Pyruvate <=> Phosphoenolpyruvate. ATP + Pyruvate <=> ADP + Phosphoenolpyruvate (R00200, EC 2.7.1.40). Catalysed by pyruvate kinase: SCLO_1030930.
  Pyruvate <=> Acetyl-CoA. Pyruvate + CoA + NAD+ <=> Acetyl-CoA + CO2 + NADH + H+ (R00209, EC 1.2.1.104). Catalysed by pyruvate dehydrogenase E1 component subunit alpha: SCLO_1011110; pyruvate dehydrogenase E1 component subunit beta: SCLO_1011100; dihydrolipoyl dehydrogenase: SCLO_1007850, SCLO_1014460; pyruvate dehydrogenase E2 component (dihydrolipoyllysine-residue acetyltransferase): SCLO_1007870.
  4-Coumarate <=> 4-Hydroxystyrene. 4-Coumarate <=> 4-Hydroxystyrene + CO2 (R02952, EC 4.1.1.102). Catalysed by flavin prenyltransferase: SCLO_1031400.
  L-Tyrosine <=> 3-(4-Hydroxyphenyl)pyruvate. L-Tyrosine + 2-Oxoglutarate <=> 3-(4-Hydroxyphenyl)pyruvate + L-Glutamate (R00734, EC 2.6.1.1, 2.6.1.9). Catalysed by aspartate aminotransferase: SCLO_1000460, SCLO_1032840; histidinol-phosphate aminotransferase: SCLO_1021370.
  Dimethylallyl diphosphate <=> tRNA containing 6-isopentenyladenosine. Dimethylallyl diphosphate + tRNA adenine <=> Diphosphate + tRNA containing 6-isopentenyladenosine (R01122, EC 2.5.1.75). Catalysed by tRNA dimethylallyltransferase: SCLO_1010970.
  Dimethylallyl diphosphate <=> 1-Hydroxy-2-methyl-2-butenyl 4-diphosphate. Dimethylallyl diphosphate + 2 Oxidized ferredoxin + H2O <=> 1-Hydroxy-2-methyl-2-butenyl 4-diphosphate + 2 Reduced ferredoxin + 2 H+ (R08210, EC 1.17.7.4). Catalysed by 4-hydroxy-3-methylbut-2-en-1-yl diphosphate reductase: SCLO_1029140.
  Menaquinone <=> Menaquinol. Menaquinone + H+ + NADH <=> Menaquinol + NAD+ (R02964, EC 1.6.5.2). Catalysed by NAD(P)H dehydrogenase (quinone): SCLO_1001940; NAD(P)H dehydrogenase (quinone): SCLO_1010100, SCLO_6000410; NAD(P)H dehydrogenase (quinone): SCLO_1002790, SCLO_1015420.
  Isochorismate <=> Salicylate. Isochorismate <=> Salicylate + Pyruvate (R06602, EC 4.2.99.21). Catalysed by isochorismate pyruvate lyase: SCLO_1005950.
  Phylloquinol <=> Phylloquinone. Phylloquinone + NADH + H+ <=> Phylloquinol + NAD+ (R03816, EC 1.6.5.2). Catalysed by NAD(P)H dehydrogenase (quinone): SCLO_1001940; NAD(P)H dehydrogenase (quinone): SCLO_1010100, SCLO_6000410; NAD(P)H dehydrogenase (quinone): SCLO_1002790, SCLO_1015420.
  2-Oxoglutarate <=> Succinyl-CoA. 2-Oxoglutarate + CoA + NAD+ <=> Succinyl-CoA + CO2 + NADH + H+ (R08549, EC 1.2.1.105). Catalysed by 2-oxoglutarate dehydrogenase E1 component: SCLO_1014480; dihydrolipoyl dehydrogenase: SCLO_1007850, SCLO_1014460; 2-oxoglutarate dehydrogenase E2 component (dihydrolipoamide succinyltransferase): SCLO_1014470.
  L-Glutamate <=> 2-Oxoglutarate. 2 L-Glutamate + NADP+ <=> L-Glutamine + 2-Oxoglutarate + NADPH + H+ (R00114, EC 1.4.1.13). Catalysed by glutamate synthase (NADPH) large chain: SCLO_1019120; glutamate synthase (NADPH) small chain: SCLO_1019100.
  L-Glutamate <=> L-Glutamyl 5-phosphate. ATP + L-Glutamate <=> ADP + L-Glutamyl 5-phosphate (R00239, EC 2.7.2.11). Catalysed by glutamate 5-kinase: SCLO_1029640.
  L-Glutamate <=> N-Acetyl-L-glutamate. Acetyl-CoA + L-Glutamate <=> CoA + N-Acetyl-L-glutamate (R00259, EC 2.3.1.1). Catalysed by glutamate N-acetyltransferase / amino-acid N-acetyltransferase: SCLO_1007210.
  N-Acetyl-L-glutamate <=> N-Acetyl-L-glutamate 5-phosphate. ATP + N-Acetyl-L-glutamate <=> ADP + N-Acetyl-L-glutamate 5-phosphate (R02649, EC 2.7.2.8). Catalysed by acetylglutamate kinase: SCLO_1018330.
  L-Glutamate + L-Aspartate 4-semialdehyde <=> 2-Oxoglutarate + L-2,4-Diaminobutanoate (R06977, EC 2.6.1.76). Catalysed by diaminobutyrate-2-oxoglutarate transaminase: SCLO_1025160.
  Uroporphyrinogen I <=> Coproporphyrinogen I. Uroporphyrinogen I <=> Coproporphyrinogen I + 4 CO2 (R04972, EC 4.1.1.37). Catalysed by uroporphyrinogen decarboxylase: SCLO_1022080.
  Heme <=> Heme O. Heme + H2O + trans,trans-Farnesyl diphosphate <=> Heme O + Diphosphate (R07411, EC 2.5.1.141). Catalysed by heme o synthase: SCLO_1020350.
  Heme O <=> Heme A. Heme O + H2O + 2 Acceptor <=> Heme A + 2 Reduced acceptor (R07412, EC 1.17.99.9). Catalysed by heme a synthase: SCLO_1028740.
  Heme <=> Biliverdin-IX-delta. Heme + 3 Reduced acceptor + 3 Oxygen <=> Biliverdin-IX-delta + CO + Fe2+ + 3 Acceptor + 3 H2O (R11816, EC 1.14.99.58). Catalysed by heme oxygenase (biliverdin-IX-beta and delta-forming): SCLO_1003440.
  3-Phospho-D-glycerate <=> 3-Phospho-D-glyceroyl phosphate. ATP + 3-Phospho-D-glycerate <=> ADP + 3-Phospho-D-glyceroyl phosphate (R01512, EC 2.7.2.3). Catalysed by phosphoglycerate kinase: SCLO_1011720.
  3-Phospho-D-glycerate <=> 3-Phosphonooxypyruvate. 3-Phospho-D-glycerate + NAD+ <=> 3-Phosphonooxypyruvate + NADH + H+ (R01513, EC 1.1.1.95). Catalysed by D-3-phosphoglycerate dehydrogenase / 2-oxoglutarate reductase: SCLO_1023800.
  L-Serine <=> Pyruvate. L-Serine <=> Pyruvate + Ammonia (R00220, EC 4.3.1.19). Catalysed by threonine dehydratase: SCLO_1010190.
  L-Serine <=> O-Phospho-L-serine. O-Phospho-L-serine + H2O <=> L-Serine + Orthophosphate (R00582, EC 3.1.3.3). Catalysed by phosphoserine phosphatase: SCLO_1010960.
  O-Phospho-L-serine <=> 3-Phosphonooxypyruvate. O-Phospho-L-serine + 2-Oxoglutarate <=> 3-Phosphonooxypyruvate + L-Glutamate (R04173, EC 2.6.1.52). Catalysed by phosphoserine aminotransferase: SCLO_1023790.
  L-Cystathionine <=> L-Homocysteine. L-Cystathionine + H2O <=> L-Homocysteine + Ammonia + Pyruvate (R01286, EC 4.4.1.13). Catalysed by cysteine-S-conjugate beta-lyase: SCLO_1030010.
  L-Homocysteine <=> L-Methionine. 5-Methyltetrahydrofolate + L-Homocysteine <=> Tetrahydrofolate + L-Methionine (R00946, EC 2.1.1.13). Catalysed by 5-methyltetrahydrofolate--homocysteine methyltransferase: SCLO_1015100, SCLO_1015110.
  2-(2'-Methylthio)ethylmalic acid <=> 3-(2'-Methylthio)ethylmalic acid (R08620, EC 4.2.1.170). Catalysed by 3-isopropylmalate/(R)-2-methylmalate dehydratase large subunit: SCLO_1030760.
  2-Oxo-5-methylthiopentanoic acid <=> Homomethionine. 2-Oxo-5-methylthiopentanoic acid + L-Amino acid <=> Homomethionine + 2-Oxo acid (R08622, EC 2.6.1.-). Catalysed by branched-chain amino acid aminotransferase: SCLO_1019640.
  L-Homocysteine <=> L-Methionine. 5-Methyltetrahydropteroyltri-L-glutamate + L-Homocysteine <=> Tetrahydropteroyltri-L-glutamate + L-Methionine (R04405, EC 2.1.1.14). Catalysed by 5-methyltetrahydropteroyltriglutamate--homocysteine methyltransferase: SCLO_1025230.
  2-Phospho-D-glycerate <=> Phosphoenolpyruvate. 2-Phospho-D-glycerate <=> Phosphoenolpyruvate + H2O (R00658, EC 4.2.1.11). Catalysed by enolase 1/2/3: SCLO_1011130.
  2-Phospho-D-glycerate <=> 3-Phospho-D-glycerate (R01518, EC 5.4.2.11). Catalysed by 2,3-bisphosphoglycerate-dependent phosphoglycerate mutase: SCLO_1008680, SCLO_2002800; 2,3-bisphosphoglycerate-dependent phosphoglycerate mutase: SCLO_6000170.
  Ammonia <=> L-Glutamine. L-Glutamine + H2O <=> L-Glutamate + Ammonia (R00256, EC 3.5.1.2, 6.3.5.5). Catalysed by carbamoyl-phosphate synthase large subunit: SCLO_1011200; carbamoyl-phosphate synthase small subunit: SCLO_1011220; phosphoribosylformylglycinamidine synthase subunit PurQ / glutaminase: SCLO_1008090.
  L-Proline <=> (S)-1-Pyrroline-5-carboxylate. L-Proline + NAD+ <=> (S)-1-Pyrroline-5-carboxylate + NADH + H+ (R01248, EC 1.5.1.2). Catalysed by pyrroline-5-carboxylate reductase: SCLO_1030460.
  L-Proline <=> (S)-1-Pyrroline-5-carboxylate. L-Proline + NADP+ <=> (S)-1-Pyrroline-5-carboxylate + NADPH + H+ (R01251, EC 1.5.1.2). Catalysed by pyrroline-5-carboxylate reductase: SCLO_1030460.
  L-Proline <=> (S)-1-Pyrroline-5-carboxylate. L-Proline + Quinone <=> (S)-1-Pyrroline-5-carboxylate + Hydroquinone (R01253, EC 1.5.5.2). Catalysed by RHH-type transcriptional regulator, proline utilization regulon repressor / proline dehydrogenase / delta 1-pyrroline-5-carboxylate dehydrogenase: SCLO_1013120.
  ATP + Glycerol <=> ADP + sn-Glycerol 3-phosphate (R00847, EC 2.7.1.30). Catalysed by glycerol kinase: SCLO_1017590.
  Links D-Glyceraldehyde and D-Glycerate. D-Glyceraldehyde + NAD+ + H2O <=> D-Glycerate + NADH + H+ (R01752, EC 1.2.1.3). Catalysed by aldehyde dehydrogenase (NAD+): SCLO_1005420, SCLO_1006760, SCLO_1015380, hqdC.
  CDP-diacylglycerol <=> Phosphatidylserine. CDP-diacylglycerol + L-Serine <=> CMP + Phosphatidylserine (R01800, EC 2.7.8.8). Catalysed by CDP-diacylglycerol---serine O-phosphatidyltransferase: SCLO_1027810.
  Phosphatidylserine <=> Phosphatidylethanolamine. Phosphatidylserine <=> Phosphatidylethanolamine + CO2 (R02055, EC 4.1.1.65). Catalysed by phosphatidylserine decarboxylase: SCLO_1027800.
  Phosphatidate <=> CDP-diacylglycerol. CTP + Phosphatidate <=> Diphosphate + CDP-diacylglycerol (R01799, EC 2.7.7.41). Catalysed by phosphatidate cytidylyltransferase: SCLO_1027880.
  Phosphatidate <=> 1-Acyl-sn-glycerol 3-phosphate. Phosphatidate + CoA <=> 1-Acyl-sn-glycerol 3-phosphate + Acyl-CoA (R02241, EC 2.3.1.51). Catalysed by 1-acyl-sn-glycerol-3-phosphate acyltransferase: SCLO_1021390.
  Phosphatidylcholine <=> (9Z,12Z,15Z)-Octadecatrienoic acid. Phosphatidylcholine + H2O <=> 1-Acyl-sn-glycero-3-phosphocholine + (9Z,12Z,15Z)-Octadecatrienoic acid (R07859, EC 3.1.1.4). Catalysed by phospholipase A1/A2: SCLO_1001420, SCLO_1004450, SCLO_6000480.
  Phosphatidylcholine <=> (9Z,12Z,15Z)-Octadecatrienoic acid. Phosphatidylcholine + H2O <=> 2-Acyl-sn-glycero-3-phosphocholine + (9Z,12Z,15Z)-Octadecatrienoic acid (R07860, EC 3.1.1.32). Catalysed by phospholipase A1/A2: SCLO_1001420, SCLO_1004450, SCLO_6000480.
  Phosphatidylethanolamine <=> Phosphatidyl-N-methylethanolamine. S-Adenosyl-L-methionine + Phosphatidylethanolamine <=> S-Adenosyl-L-homocysteine + Phosphatidyl-N-methylethanolamine (R02056, EC 2.1.1.17). Catalysed by phosphatidylethanolamine/phosphatidyl-N-methylethanolamine N-methyltransferase: SCLO_1012520.
  Phosphatidyl-N-methylethanolamine <=> Phosphatidyl-N-dimethylethanolamine. S-Adenosyl-L-methionine + Phosphatidyl-N-methylethanolamine <=> S-Adenosyl-L-homocysteine + Phosphatidyl-N-dimethylethanolamine (R03424, EC 2.1.1.71). Catalysed by phosphatidylethanolamine/phosphatidyl-N-methylethanolamine N-methyltransferase: SCLO_1012520.
  Phosphatidyl-N-dimethylethanolamine <=> Phosphatidylcholine. S-Adenosyl-L-methionine + Phosphatidyl-N-dimethylethanolamine <=> S-Adenosyl-L-homocysteine + Phosphatidylcholine (R01320, EC 2.1.1.71). Catalysed by phosphatidylethanolamine/phosphatidyl-N-methylethanolamine N-methyltransferase: SCLO_1012520.
  ADP <=> ATP. ATP + NDP <=> ADP + Nucleoside triphosphate (R00331, EC 2.7.4.6). Catalysed by nucleoside-diphosphate kinase: SCLO_1018050.
  L-Glutamate 5-semialdehyde <=> L-Glutamyl 5-phosphate. L-Glutamate 5-semialdehyde + Orthophosphate + NADP+ <=> L-Glutamyl 5-phosphate + NADPH + H+ (R03313, EC 1.2.1.41). Catalysed by glutamate-5-semialdehyde dehydrogenase: SCLO_1019540.
